Lipoarabinomannan (LAM) biosynthesis - Mycobacterium tuberculosis KZN 1435
KEGG pathway mtb00571
Organism: Mycobacterium tuberculosis KZN 1435 (Prokaryotes > Bacteria > Actinomycetota > Mycobacterium)
The steps and any description are KEGG's general ones. This genome's genes are matched to them by orthology.
Class: Metabolism > Glycan biosynthesis and metabolism

Lipoarabinomannan (LAM), as well as structurally related lipomannan (LM) and phosphatidylinositol mannosides (PIMs), are major glycolipids found on the mycobacterial cell wall. LAM is synthesized from phosphatidylinositol (PI) and in a biochemical pathway of PI => PIMs => LM =>LAM. Structually, LAM and LM are an extension of PIMs containing an alpha1,6-linked mannan core with alpha1,2-monomannose side chains. The mannan core of LAM is in turn arabinosylated by a linear alpha1,5-linked Araf backbone, punctutated by alpha1,3-linked branching. LAM can be substituted by several capping motifs, which determine the ability of LAM to modulate the immune response through the interaction with different receptors containing C-type lectins (map04625). It has been shown that the immunomodulatory properties of LAM and related glycolipids contribute to the survival of Mycobacteriaum tuberculosis, the causative agent of tuberculosis (map05152).

## Reactions
- beta-D-Mannosylphosphodecaprenol + Triacylated phosphatidyl-myo-inositol tetramannoside => Triacylated phosphatidyl-myo-inositol pentamannoside. beta-D-Mannosylphosphodecaprenol + Triacylated phosphatidyl-myo-inositol tetramannoside <=> Decaprenol phosphate + Triacylated phosphatidyl-myo-inositol pentamannoside (R11997, EC 2.4.1.-). Catalysed by alpha-1,2-mannosyltransferase: TBMG_02823.
- beta-D-Mannosylphosphodecaprenol + Tetraacylated phosphatidyl-myo-inositol tetramannoside => Tetraacylated phosphatidyl-myo-inositol pentamannoside. beta-D-Mannosylphosphodecaprenol + Tetraacylated phosphatidyl-myo-inositol tetramannoside <=> Decaprenol phosphate + Tetraacylated phosphatidyl-myo-inositol pentamannoside (R11998, EC 2.4.1.-). Catalysed by alpha-1,2-mannosyltransferase: TBMG_02823.
- GDP-D-mannose + 1-Phosphatidyl-D-myo-inositol => Phosphatidyl-myo-inositol monomannoside. GDP-D-mannose + 1-Phosphatidyl-D-myo-inositol <=> GDP + Phosphatidyl-myo-inositol monomannoside (R12038, EC 2.4.1.345). Catalysed by phosphatidyl-myo-inositol alpha-mannosyltransferase: TBMG_01361.
- Phosphatidyl-myo-inositol monomannoside => Triacylated phosphatidyl-myo-inositol monomannoside. Acyl-CoA + Phosphatidyl-myo-inositol monomannoside <=> CoA + Triacylated phosphatidyl-myo-inositol monomannoside (R12039, EC 2.3.1.265). Catalysed by phosphatidylinositol dimannoside acyltransferase: TBMG_01360.
- Triacylated phosphatidyl-myo-inositol monomannoside => Triacylated phosphatidyl-myo-inositol dimannoside. GDP-D-mannose + Triacylated phosphatidyl-myo-inositol monomannoside <=> GDP + Triacylated phosphatidyl-myo-inositol dimannoside (R12041, EC 2.4.1.346). Catalysed by phosphatidyl-myo-inositol dimannoside synthase: TBMG_01793.
- Phosphatidyl-myo-inositol monomannoside => Phosphatidyl-myo-inositol dimannoside. GDP-D-mannose + Phosphatidyl-myo-inositol monomannoside <=> GDP + Phosphatidyl-myo-inositol dimannoside (R12040, EC 2.4.1.346). Catalysed by phosphatidyl-myo-inositol dimannoside synthase: TBMG_01793.
- Phosphatidyl-myo-inositol dimannoside => Triacylated phosphatidyl-myo-inositol dimannoside. Acyl-CoA + Phosphatidyl-myo-inositol dimannoside <=> CoA + Triacylated phosphatidyl-myo-inositol dimannoside (R12042, EC 2.3.1.265). Catalysed by phosphatidylinositol dimannoside acyltransferase: TBMG_01360.

## Other genes on the map
- TBMG_02359: conserved membrane protein [K14340; EC 2.4.1.-]
- TBMG_01808: conserved membrane protein [K14337; EC 2.4.1.-]
- TBMG_02523: conserved membrane protein [K14339; EC 2.4.1.-]
- TBMG_01800: conserved membrane protein [K13671; EC 2.4.1.-]
- TBMG_03840: membrane indolylacetylinositol arabinosyltransferase embC [K11387; EC 2.4.2.-]
- TBMG_03852: conserved membrane protein [K13687; EC 2.4.2.-]
- TBMG_01300: conserved membrane protein [K16647; EC 2.4.2.47]
- TBMG_00237: conserved membrane protein [K16648; EC 2.4.2.-]
- TBMG_00547: conserved membrane protein [K23176]
